Cardiolipin Biosynthesis CL(22:5(4Z,7Z,10Z,13Z,16Z)/14:0/18:0/18:0) (SMP0308313)

Organism: Mus musculus
Category: Metabolite Pathway / Metabolic

Summary
Cardiolipin (CL) is an important component of the inner mitochondrial membrane where it constitutes about 20% of the total lipid composition. It is essential for the optimal function of numerous enzymes that are involved in mitochondrial energy metabolism (Wikipedia). Cardiolipin biosynthesis occurs mainly in the mitochondria, but there also exists an alternative synthesis route for CDP-diacylglycerol that takes place in the endoplasmic reticulum. This second route may supplement this pathway. All membrane-localized enzymes are coloured dark green in the image. First, dihydroxyacetone phosphate (or glycerone phosphate) from glycolysis is used by the cytosolic enzyme glycerol-3-phosphate dehydrogenase [NAD(+)] to synthesize sn-glycerol 3-phosphate. Second, the mitochondrial outer membrane enzyme glycerol-3-phosphate acyltransferase esterifies an acyl-group to the sn-1 position of sn-glycerol 3-phosphate to form 1-acyl-sn-glycerol 3-phosphate (lysophosphatidic acid or LPA). Third, the enzyme 1-acyl-sn-glycerol-3-phosphate acyltransferase converts LPA into phosphatidic acid (PA or 1,2-diacyl-sn-glycerol 3-phosphate) by esterifying an acyl-group to the sn-2 position of the glycerol backbone. PA is then transferred to the inner mitochondrial membrane to continue cardiolipin synthesis. Fourth, magnesium-dependent phosphatidate cytidylyltransferase catalyzes the conversion of PA into CDP-diacylglycerol. Fifth, CDP-diacylglycerol--glycerol-3-phosphate 3-phosphatidyltransferase synthesizes phosphatidylglycerophosphate (PGP). Sixth, phosphatidylglycerophosphatase and protein-tyrosine phosphatase dephosphorylates PGP to form phosphatidylglycerol (PG). Last, cardiolipin synthase catalyzes the synthesis of cardiolipin by transferring a phosphatidyl group from a second CDP-diacylglycerol to PG. It requires a divalent metal cation cofactor.

References
PMID 3027100, PMID 3755721, PMID 3015943, PMID 1721057, PMID 16682971, PMID 16141072